AA7 (Toepfer-Lab/C7-maize-syncom): Glycine, serine and threonine metabolism
Organism: an organism or community that the file does not name
3 reactions and 4 genes.
The model file names no subsystems; reactions are grouped by the subsystem or pathway that their identifiers have in BiGG, VMH, KEGG or MetaCyc, so a group may be only a fragment of its pathway.

reaction | equation | compartment | EC | gene rule | PMID
AALDCDLsi: Aminoacetaldehyde CO2 ligase  spontaneous reaction | 2-Aminomalonate semialdehyde + H+ => Aminoacetaldehyde + CO2 | cytosol | - | none (spontaneous) | -
BEF | Betaine aldehyde + FAD + H2O => FADH2 + Glycine betaine + H+ | cytosol | - | WP_079227335.1 | -
BETALDHx: Betaine-aldehyde dehydrogenase | Betaine aldehyde + H2O + NAD+ => Glycine betaine + 2 H+ + NADH | cytosol | 1.2.1.8 | WP_079228575.1 or WP_079229766.1 or WP_079230033.1 | -

Genes: WP_079227335.1, WP_079228575.1, WP_079229766.1, WP_079230033.1